A KEGG organism pathway
Organism: Psychrobacillus sp. INOP01 (Prokaryotes > Bacteria > Bacilli > Psychrobacillus)
Genes are placed on KEGG's reference pathway by orthology. The organism may not use every step.

## Reaction sequence 1
(1) ADP => dADP. dADP + Thioredoxin disulfide + H2O <=> Thioredoxin + ADP (R02017, EC 1.17.4.1). Catalysed by ribonucleoside-diphosphate reductase alpha chain: KD050_01950, KD050_12060; ribonucleoside-diphosphate reductase beta chain: KD050_12070.
(2) dADP <=> dATP. ATP + dADP <=> ADP + dATP (R01137, EC 2.7.4.6). Catalysed by nucleoside-diphosphate kinase: ndk (KD050_19405).
(3) New starting compound: GDP => dGDP. dGDP + Thioredoxin disulfide + H2O <=> GDP + Thioredoxin (R02019, EC 1.17.4.1). Catalysed by ribonucleoside-diphosphate reductase alpha chain: KD050_01950, KD050_12060; ribonucleoside-diphosphate reductase beta chain: KD050_12070.
(4) dGDP <=> dGTP. ATP + dGDP <=> ADP + dGTP (R01857, EC 2.7.4.6). Catalysed by nucleoside-diphosphate kinase: ndk.
(5) New starting compound: CDP => dCDP. dCDP + Thioredoxin disulfide + H2O <=> Thioredoxin + CDP (R02024, EC 1.17.4.1). Catalysed by ribonucleoside-diphosphate reductase alpha chain: KD050_01950, KD050_12060; ribonucleoside-diphosphate reductase beta chain: KD050_12070.
(6) dCDP <=> dCTP. ATP + dCDP <=> ADP + dCTP (R02326, EC 2.7.4.6). Catalysed by nucleoside-diphosphate kinase: ndk.
(7) New starting compound: UDP <=> dUDP. dUDP + Thioredoxin disulfide + H2O <=> Thioredoxin + UDP (R02018, EC 1.17.4.1). Catalysed by ribonucleoside-diphosphate reductase alpha chain: KD050_01950, KD050_12060; ribonucleoside-diphosphate reductase beta chain: KD050_12070.
(8) dUDP <=> dUTP. ATP + dUDP <=> ADP + dUTP (R02331, EC 2.7.4.6). Catalysed by nucleoside-diphosphate kinase: ndk.

## Reaction sequence 2
(1) IMP => Xanthosine 5'-phosphate. IMP + NAD+ + H2O <=> Xanthosine 5'-phosphate + NADH + H+ (R01130, EC 1.1.1.205). Catalysed by IMP dehydrogenase: guaB (KD050_10935).
(2) Xanthosine 5'-phosphate => GMP. ATP + Xanthosine 5'-phosphate + Ammonia <=> AMP + Diphosphate + GMP (R01230, EC 6.3.5.2). Catalysed by GMP synthase (glutamine-hydrolysing): guaA (KD050_06980). Alternatively: ATP + Xanthosine 5'-phosphate + L-Glutamine + H2O <=> AMP + Diphosphate + GMP + L-Glutamate (R01231, EC 6.3.5.2). Catalysed by GMP synthase (glutamine-hydrolysing): guaA.
(3) GMP <=> GDP. ATP + GMP <=> ADP + GDP (R00332, EC 2.7.4.8). Catalysed by guanylate kinase: gmk (KD050_17355).
(4) GDP <=> GTP. ATP + GDP <=> ADP + GTP (R00330, EC 2.7.4.6). Catalysed by nucleoside-diphosphate kinase: ndk.

## Reaction sequence 3
(1) UMP <=> UDP. ATP + UMP <=> ADP + UDP (R00158, EC 2.7.4.22). Catalysed by uridylate kinase: KD050_17780.
(2) UDP <=> UTP. ATP + UDP <=> ADP + UTP (R00156, EC 2.7.4.6). Catalysed by nucleoside-diphosphate kinase: ndk.
(3) UTP => CTP. ATP + UTP + Ammonia <=> ADP + Orthophosphate + CTP (R00571, EC 6.3.4.2). Catalysed by CTP synthase: KD050_14390. Alternatively: ATP + UTP + L-Glutamine + H2O <=> ADP + Orthophosphate + CTP + L-Glutamate (R00573, EC 6.3.4.2). Catalysed by CTP synthase: KD050_14390.
(4) CTP <=> CDP. ATP + CDP <=> ADP + CTP (R00570, EC 2.7.4.6). Catalysed by nucleoside-diphosphate kinase: ndk.

## Reaction sequence 4
(1) IMP => N6-(1,2-Dicarboxyethyl)-AMP. GTP + IMP + L-Aspartate <=> GDP + Orthophosphate + N6-(1,2-Dicarboxyethyl)-AMP (R01135, EC 6.3.4.4). Catalysed by adenylosuccinate synthase: KD050_10765.
(2) N6-(1,2-Dicarboxyethyl)-AMP => AMP. N6-(1,2-Dicarboxyethyl)-AMP <=> Fumarate + AMP (R01083, EC 4.3.2.2). Catalysed by adenylosuccinate lyase: purB (KD050_06920).
(3) AMP <=> ADP. ATP + AMP <=> 2 ADP (R00127, EC 2.7.4.3). Catalysed by adenylate kinase: KD050_09810.
(4) ADP <=> ATP. ATP + NDP <=> ADP + Nucleoside triphosphate (R00331, EC 2.7.4.6). Catalysed by nucleoside-diphosphate kinase: ndk.

## Reaction sequence 5 (genes listed for only part of it)
(1) UDP <=> dUDP. Reaction R02018 (KD050_01950, KD050_12060, KD050_12070), as in step 7 of reaction sequence 1.
(2) dUDP <=> dUTP. Reaction R02331 (ndk), as in step 8 of reaction sequence 1.
(3) dUTP => dUMP. Reaction R02100. No gene is listed for this step.
(4) dUMP => dTMP. dUMP + 5,10-Methylenetetrahydrofolate <=> Dihydrofolate + dTMP (R02101, EC 2.1.1.45). Catalysed by thymidylate synthase: KD050_20285.
(5) dTMP => dTDP. ATP + dTMP <=> ADP + dTDP (R02094, EC 2.7.4.9). Catalysed by dTMP kinase: KD050_11040.
(6) dTDP <=> dTTP. ATP + dTDP <=> ADP + dTTP (R02093, EC 2.7.4.6). Catalysed by nucleoside-diphosphate kinase: ndk.

## Reaction sequence 6 (genes listed for only part of it)
(1) GMP => Guanosine. Reaction R01227. No gene is listed for this step.
(2) Guanosine <=> Guanine. Guanosine + Orthophosphate <=> Guanine + alpha-D-Ribose 1-phosphate (R02147, EC 2.4.2.1). Catalysed by purine-nucleoside phosphorylase: KD050_12610; purine-nucleoside phosphorylase: deoD (KD050_20330); purine-nucleoside/S-methyl-5'-thioadenosine phosphorylase / adenosine deaminase: pgeF (KD050_10585).
(3) Guanine => Xanthine. Guanine + H2O <=> Xanthine + Ammonia (R01676, EC 3.5.4.3). Catalysed by guanine deaminase: guaD (KD050_12840).
(4) Xanthine => Urate. Reaction R02103 or R02107. No gene is listed for this step.

## Further reactions
  Adenosine => Inosine. Adenosine + H2O <=> Inosine + Ammonia (R01560, EC 3.5.4.4). Catalysed by purine-nucleoside/S-methyl-5'-thioadenosine phosphorylase / adenosine deaminase: pgeF.
  Inosine <=> Hypoxanthine. Inosine + Orthophosphate <=> Hypoxanthine + alpha-D-Ribose 1-phosphate (R01863, EC 2.4.2.1). Catalysed by purine-nucleoside phosphorylase: KD050_12610; purine-nucleoside phosphorylase: deoD; purine-nucleoside/S-methyl-5'-thioadenosine phosphorylase / adenosine deaminase: pgeF.
  Adenine <=> AMP. AMP + Diphosphate <=> Adenine + 5-Phospho-alpha-D-ribose 1-diphosphate (R00190, EC 2.4.2.7). Catalysed by adenine phosphoribosyltransferase: KD050_02620.
  Adenine => Hypoxanthine. Adenine + H2O <=> Hypoxanthine + Ammonia (R01244, EC 3.5.4.2). Catalysed by adenine deaminase: KD050_06870, ade (KD050_08745).
  Hypoxanthine => IMP. IMP + Diphosphate <=> Hypoxanthine + 5-Phospho-alpha-D-ribose 1-diphosphate (R01132, EC 2.4.2.8). Catalysed by hypoxanthine phosphoribosyltransferase: hpt (KD050_11255).
  GMP => IMP. IMP + Ammonia + NADP+ <=> GMP + NADPH + H+ (R01134, EC 1.7.1.7). Catalysed by GMP reductase: guaC (KD050_15870).
  Deoxyguanosine => dGMP. ATP + Deoxyguanosine <=> ADP + dGMP (R01967, EC 2.7.1.113). Catalysed by deoxyguanosine kinase: KD050_10975.
  Deoxyguanosine <=> Guanine. Deoxyguanosine + Orthophosphate <=> Guanine + 2-Deoxy-D-ribose 1-phosphate (R01969, EC 2.4.2.1). Catalysed by purine-nucleoside phosphorylase: KD050_12610; purine-nucleoside phosphorylase: deoD.
  Guanine => GMP. GMP + Diphosphate <=> Guanine + 5-Phospho-alpha-D-ribose 1-diphosphate (R01229, EC 2.4.2.22, 2.4.2.8). Catalysed by hypoxanthine phosphoribosyltransferase: hpt; xanthine phosphoribosyltransferase: KD050_06335.
  dGMP <=> dGDP. ATP + dGMP <=> ADP + dGDP (R02090, EC 2.7.4.8). Catalysed by guanylate kinase: gmk.
  Uracil => UMP. UMP + Diphosphate <=> Uracil + 5-Phospho-alpha-D-ribose 1-diphosphate (R00966, EC 2.4.2.9). Catalysed by uracil phosphoribosyltransferase: upp (KD050_14490); pyrimidine operon attenuation protein / uracil phosphoribosyltransferase: pyrR (KD050_17260).
  Uridine => UMP. ATP + Uridine <=> ADP + UMP (R00964, EC 2.7.1.48). Catalysed by uridine kinase: udk (KD050_02490), KD050_03645.
  Uridine => UMP. GTP + Uridine <=> GDP + UMP (R00968, EC 2.7.1.48). Catalysed by uridine kinase: udk, KD050_03645.
  Uridine <=> Uracil. Uridine + Orthophosphate <=> Uracil + alpha-D-Ribose 1-phosphate (R01876, EC 2.4.2.2). Catalysed by pyrimidine-nucleoside phosphorylase: KD050_19170.
  Cytidine => CMP. ATP + Cytidine <=> ADP + CMP (R00513, EC 2.7.1.48). Catalysed by uridine kinase: udk, KD050_03645.
  CMP <=> CDP. ATP + CMP <=> ADP + CDP (R00512, EC 2.7.4.25). Catalysed by CMP/dCMP kinase: KD050_19335.
  Cytidine => CMP. GTP + Cytidine <=> GDP + CMP (R00517, EC 2.7.1.48). Catalysed by uridine kinase: udk, KD050_03645.
  Cytidine => Uridine. Cytidine + H2O <=> Uridine + Ammonia (R01878, EC 3.5.4.5). Catalysed by cytidine deaminase: KD050_02255.
  Cytidine <=> Cytosine. Cytidine + Orthophosphate <=> Cytosine + alpha-D-Ribose 1-phosphate (R02296, EC 2.4.2.2). Catalysed by pyrimidine-nucleoside phosphorylase: KD050_19170.
  dCMP => dUMP. dCMP + H2O <=> dUMP + Ammonia (R01663, EC 3.5.4.12). Catalysed by dCMP deaminase: KD050_02410.
  dUMP => dUDP. ATP + dUMP <=> ADP + dUDP (R02098, EC 2.7.4.9). Catalysed by dTMP kinase: KD050_11040.
  Deoxyuridine => dUMP. ATP + Deoxyuridine <=> ADP + dUMP (R02099, EC 2.7.1.21). Catalysed by thymidine kinase: KD050_14435.
  Deoxycytidine => dCMP. ATP + Deoxycytidine <=> ADP + dCMP (R01666, EC 2.7.1.74). Catalysed by deoxyadenosine/deoxycytidine kinase: KD050_10980.
  dCMP <=> dCDP. ATP + dCMP <=> ADP + dCDP (R01665, EC 2.7.4.25). Catalysed by CMP/dCMP kinase: KD050_19335.
  Deoxycytidine => Deoxyuridine. Deoxycytidine + H2O <=> Deoxyuridine + Ammonia (R02485, EC 3.5.4.5). Catalysed by cytidine deaminase: KD050_02255.
  Thymidine => dTMP. ATP + Thymidine <=> ADP + dTMP (R01567, EC 2.7.1.21). Catalysed by thymidine kinase: KD050_14435.
  Thymidine <=> Thymine. Thymidine + Orthophosphate <=> Thymine + 2-Deoxy-D-ribose 1-phosphate (R01570, EC 2.4.2.2). Catalysed by pyrimidine-nucleoside phosphorylase: KD050_19170.
  dTTP => dTMP. dTTP + H2O <=> dTMP + Diphosphate (R11323, EC 3.6.1.-). Catalysed by nucleoside triphosphate pyrophosphatase: maf (KD050_02770).
  Inosine => Hypoxanthine. Inosine + H2O <=> Hypoxanthine + D-Ribose (R01770, EC 3.2.2.1). Catalysed by purine nucleosidase: KD050_00510.
  Adenosine => Adenine. Adenosine + H2O <=> Adenine + D-Ribose (R01245, EC 3.2.2.1). Catalysed by purine nucleosidase: KD050_00510.
  Adenosine <=> Adenine. Adenosine + Orthophosphate <=> Adenine + alpha-D-Ribose 1-phosphate (R01561, EC 2.4.2.1). Catalysed by purine-nucleoside phosphorylase: KD050_12610; purine-nucleoside phosphorylase: deoD; purine-nucleoside/S-methyl-5'-thioadenosine phosphorylase / adenosine deaminase: pgeF.
  Xanthine => Xanthosine 5'-phosphate. Xanthosine 5'-phosphate + Diphosphate <=> Xanthine + 5-Phospho-alpha-D-ribose 1-diphosphate (R02142, EC 2.4.2.22, 2.4.2.8). Catalysed by hypoxanthine phosphoribosyltransferase: hpt; xanthine phosphoribosyltransferase: KD050_06335.
  Xanthosine => Xanthine. Xanthosine + H2O <=> Xanthine + D-Ribose (R02143, EC 3.2.2.1). Catalysed by purine nucleosidase: KD050_00510.
  Xanthosine <=> Xanthine. Xanthosine + Orthophosphate <=> Xanthine + alpha-D-Ribose 1-phosphate (R02297, EC 2.4.2.1). Catalysed by purine-nucleoside phosphorylase: KD050_12610; purine-nucleoside phosphorylase: deoD.
  UTP => UMP. UTP + H2O <=> UMP + Diphosphate (R00662, EC 3.6.1.-). Catalysed by nucleoside triphosphate pyrophosphatase: maf.
  CTP => CMP. CTP + H2O <=> CMP + Diphosphate (R00515, EC 3.6.1.-). Catalysed by nucleoside triphosphate pyrophosphatase: maf.
  Guanosine => Guanine. Guanosine + H2O <=> Guanine + D-Ribose (R01677, EC 3.2.2.1). Catalysed by purine nucleosidase: KD050_00510.
  XTP => Xanthosine 5'-phosphate. XTP + H2O <=> Xanthosine 5'-phosphate + Diphosphate (R02720, EC 3.6.1.66). Catalysed by XTP/dITP diphosphohydrolase: KD050_02980.
  dIDP <=> dITP. ATP + dIDP <=> ADP + dITP (R03530, EC 2.7.4.6). Catalysed by nucleoside-diphosphate kinase: ndk.
  dITP => 2'-Deoxyinosine 5'-phosphate. dITP + H2O <=> 2'-Deoxyinosine 5'-phosphate + Diphosphate (R03531, EC 3.6.1.66). Catalysed by XTP/dITP diphosphohydrolase: KD050_02980.
  Deoxyinosine <=> Hypoxanthine. Deoxyinosine + Orthophosphate <=> Hypoxanthine + 2-Deoxy-D-ribose 1-phosphate (R02748, EC 2.4.2.1). Catalysed by purine-nucleoside phosphorylase: KD050_12610; purine-nucleoside phosphorylase: deoD.
  XTP => XDP. XTP + H2O <=> XDP + Orthophosphate (R12589, EC 3.6.1.73). Catalysed by inosine/xanthosine triphosphatase: KD050_03715.
  ITP => IDP. ITP + H2O <=> IDP + Orthophosphate (R00719, EC 3.6.1.73). Catalysed by inosine/xanthosine triphosphatase: KD050_03715.
  IDP <=> ITP. ATP + IDP <=> ADP + ITP (R00722, EC 2.7.4.6). Catalysed by nucleoside-diphosphate kinase: ndk.
  dAMP <=> dADP. ATP + dAMP <=> ADP + dADP (R01547, EC 2.7.4.3). Catalysed by adenylate kinase: KD050_09810.
  Deoxyadenosine => dAMP. ATP + Deoxyadenosine <=> ADP + dAMP (R02089, EC 2.7.1.76). Catalysed by deoxyadenosine/deoxycytidine kinase: KD050_10980.
  Deoxyadenosine <=> Adenine. Deoxyadenosine + Orthophosphate <=> Adenine + 2-Deoxy-D-ribose 1-phosphate (R02557, EC 2.4.2.1). Catalysed by purine-nucleoside phosphorylase: KD050_12610; purine-nucleoside phosphorylase: deoD.

Name of this pathway: Nucleotide metabolism - Psychrobacillus sp. INOP01
KEGG pathway psyb01232
Class: Pathway map

## Modules complete in this genome
  Adenine ribonucleotide biosynthesis, IMP => ADP,ATP (M00049)
  Guanine ribonucleotide biosynthesis, IMP => GDP,GTP (M00050)
  Pyrimidine ribonucleotide biosynthesis, UMP => UDP/UTP,CDP/CTP (M00052)
  Deoxyribonucleotide biosynthesis, ADP/GDP/CDP/UDP => dATP/dGTP/dCTP/dUTP (M00053)
